Glycerolipid metabolism in Pyrococcus kodakaraensis (strain ATCC BAA-918 / JCM 12380 / KOD1)
Subsystem of Path2Models BMID000000140916, a genome-scale metabolic model of Pyrococcus kodakaraensis (strain ATCC BAA-918 / JCM 12380 / KOD1). It holds 3 reactions and 3 genes.
The model assigns no subsystems; reactions are grouped by the KEGG pathway of their KEGG reaction, so a group may be only a fragment of its pathway. Arrows are two-way because the pipeline did not curate directions.

reaction | equation | compartment | EC | gene rule | PMID
sn-glycerol-3-phosphate phosphohydrolase | H2O + sn-glycerol 3-phosphate(2-) <-> alditol + phosphate | intracellular | 3.1.3.21 | glpK [TK1396] | -
ATP:glycerol 3-phosphotransferase | H(+) + sn-glycerol 3-phosphate(2-) + ADP <-> ATP + alditol | intracellular | 2.7.1.30 | glpK [TK1396] or MetaCyc_GH72_1417_MONOMER | -
ATP:(R)-glycerate 3-phosphotransferase | H(+) + 3-phospho-D-glycerate + ADP <-> D-glycerate + ATP | intracellular | 2.7.1.31 | MetaCyc_GH72_1930_MONOMER | -

Genes: glpK, MetaCyc_GH72_1417_MONOMER, MetaCyc_GH72_1930_MONOMER